AGORA 1.03 Prevotella nigrescens ATCC 33563: Thiamine metabolism
Organism: Prevotella nigrescens ATCC 33563
7 reactions and 9 genes.

1. 4-amino-5-hydroxymethyl-2-methylpyrimidine synthetase
   5-amino-1-(5-phospho-D-ribosyl)imidazole + H2O -> 4-Amino-5-hydroxymethyl-2-methylpyrimidine + glycolaldehyde + 0.5 O2 + phosphate  (cytosol)
   Genes: g.28899.CDS.1549

2. hydroxymethylpyrimidine kinase (ATP), EC 2.7.1.49
   4-Amino-5-hydroxymethyl-2-methylpyrimidine + ATP -> 4-Amino-2-methyl-5-phosphomethylpyrimidine + ADP + H+  (cytosol)
   Genes: 997352.4.peg.1367 or 997352.4.peg.1584

3. phosphomethylpyrimidine kinase, EC 2.7.4.7
   4-Amino-2-methyl-5-phosphomethylpyrimidine + ATP -> 2-Methyl-4-amino-5-hydroxymethylpyrimidine diphosphate + ADP  (cytosol)
   Genes: 997352.4.peg.1367 or 997352.4.peg.1584

4. thiamine-phosphate diphosphorylase, EC 2.5.1.3
   2-Methyl-4-amino-5-hydroxymethylpyrimidine diphosphate + 4-Methyl-5-(2-phosphoethyl)-thiazole + H+ -> Diphosphate + Thiamin monophosphate  (cytosol)
   Genes: 997352.4.peg.1368 or 997352.4.peg.1371 or 997352.4.peg.403

5. thiamine-phosphate kinase, EC 2.7.4.16
   ATP + Thiamin monophosphate -> ADP + Thiamine diphosphate  (cytosol)
   Genes: g.28899.CDS.2163

6. 4-amino-2-methyl-5-phosphomethylpyrimidine synthetase
   5-amino-1-(5-phospho-D-ribosyl)imidazole + H2O + NAD+ -> 4-Amino-2-methyl-5-phosphomethylpyrimidine + 2 Formate + 3 H+ + NADH  (cytosol)
   Genes: 997352.4.peg.1369

7. Thiamin Pyrophosphokinase (Ec 2.7.6.2)
   ATP + Thiamin -> AMP + H+ + Thiamine diphosphate  (cytosol)
   Genes: g.28899.CDS.825

Genes: g.28899.CDS.1549, 997352.4.peg.1369, 997352.4.peg.1367, 997352.4.peg.1584, g.28899.CDS.825, g.28899.CDS.2163, 997352.4.peg.1368, 997352.4.peg.1371, 997352.4.peg.403